One subsystem of AGORA2 Bacillus cereus VD115, a genome-scale metabolic model of Bacillus cereus VD115, version 2.01: 12 reactions and 15 genes.

1. acyl-carrier protein synthase, EC 2.7.8.7
   apoprotein + CoA -> acyl carrier protein + H+ + adenosine 3,5-bismonophosphate(4-)  (cytosol)
   Genes: IIO_RS27110
   MetaNetX MNXR81542

2. ATP:Pantothenate 4-Phosphotransferase, EC 2.7.1.33
   ATP + pantetheine <-> ADP + H+ + Pantetheine 4-phosphate  (cytosol)
   Genes: 1053230.3.2142_8.peg or 1053230.3.4130_9.peg
   MetaNetX MNXR5843

3. Phosphopantetheine Adenylyltransferase (Ec 2.7.7.3)
   ATP + H+ + Pantetheine 4-phosphate -> Dephospho-CoA + Diphosphate  (cytosol)
   Genes: 1053230.3.1063_15.peg or 1053230.3.5396_16.peg
   MetaNetX MNXR4514

4. Dephospho Coenzyme A Kinase, EC 2.7.1.24
   ATP + Dephospho-CoA -> ADP + CoA + H+  (cytosol)
   Genes: 1053230.3.360_12.peg
   Rhea 18248; KEGG R00130; MetaNetX MNXR97762

5. 2 dehydropantoate formaldehyde lyase 3 methyl 2 oxobutanoate forming
   2-Dehydropantoate <-> 3-methyl-2-oxobutanoate + formaldehyde  (cytosol)
   Genes: IIO_RS26725
   MetaNetX MNXR7147

6. 3-methyl-2-oxobutanoate hydroxymethyltransferase, EC 2.1.2.11
   3-methyl-2-oxobutanoate + H2O + 5,10-Methylenetetrahydrofolate -> 2-Dehydropantoate + 5,6,7,8-Tetrahydrofolate  (cytosol)
   Genes: 1053230.3.3582.peg
   MetaNetX MNXR3626

7. 2-dehydropantoate 2-reductase, EC 1.1.1.169
   2-Dehydropantoate + H+ + NADPH -> NADP+ + (R)-Pantoate  (cytosol)
   Genes: 1053230.3.1141.peg or 1053230.3.3316.peg

8. pantothenate synthase, EC 6.3.2.1
   beta-alanine + ATP + (R)-Pantoate -> AMP + H+ + (R)-Pantothenate + Diphosphate  (cytosol)
   Genes: 1053230.3.3581.peg
   MetaNetX MNXR4088

9. Pantothenate Kinase, EC 2.7.1.33
   ATP + (R)-Pantothenate -> D-4-Phosphopantothenate + ADP + H+  (cytosol)
   Genes: 1053230.3.2142_8.peg or 1053230.3.4130_9.peg
   Rhea 16376; KEGG R03018; MetaNetX MNXR103050

10. Phosphopantothenate-Cysteine Ligase, EC 6.3.2.-, 6.3.2.5
   D-4-Phosphopantothenate + ATP + L-cysteine -> N-((R)-4-Phosphopantothenoyl)-L-cysteine + AMP + H+ + Diphosphate  (cytosol)
   Genes: IIO_RS10320 or IIO_RS05875
   Rhea 25159; KEGG R04230; MetaNetX MNXR103120

11. Phosphopantothenoylcysteine Decarboxylase, EC 4.1.1.36
   N-((R)-4-Phosphopantothenoyl)-L-cysteine + H+ -> CO2 + Pantetheine 4-phosphate  (cytosol)
   Genes: 1053230.3.1193.peg
   Rhea 16796; KEGG R03269; MetaNetX MNXR103098

12. (R)-4-Phosphopantothenate:L-Cysteine Ligase Ec:6.3.2.5
   D-4-Phosphopantothenate + CTP + L-cysteine -> N-((R)-4-Phosphopantothenoyl)-L-cysteine + CMP + H+ + Diphosphate  (cytosol)
   Genes: 1053230.3.1193.peg or 1053230.3.2121.peg
   MetaNetX MNXR4400

Subsystem: CoA synthesis